De Novo Triacylglycerol Biosynthesis TG(15:0/20:4(8Z,11Z,14Z,17Z)/22:2(13Z,16Z)) (SMP0089072, PW090091)

Organism: Rattus norvegicus
Category: Metabolic

Reactions
1. NADH + Dihydroxyacetone phosphate + Hydrogen Ion => NAD + Glycerol 3-phosphate; catalysed by Glycerol-3-phosphate dehydrogenase [NAD(+)], cytoplasmic (Gpd1l)
2. Pentadecanoyl-CoA + Glycerol 3-phosphate => Coenzyme A + LPA(15:0/0:0); catalysed by Glycerol-3-phosphate acyltransferase 2, mitochondrial (Gpat2)
3. Transport: LPA(15:0/0:0) [Mitochondrial Outer Membrane] => LPA(15:0/0:0) [Endoplasmic Reticulum Membrane]
4. LPA(15:0/0:0) + Eicosatetraenoyl-CoA => Coenzyme A + PA(15:0/20:4(8Z,11Z,14Z,17Z)); catalysed by 1-acylglycerol-3-phosphate O-acyltransferase 1
5. Water + PA(15:0/20:4(8Z,11Z,14Z,17Z)) => DG(15:0/20:4(8Z,11Z,14Z,17Z)/0:0) + Phosphate; catalysed by Lipin 2
6. DG(15:0/20:4(8Z,11Z,14Z,17Z)/0:0) + Docosadienoyl-CoA => Coenzyme A + TG(15:0/20:4(8Z,11Z,14Z,17Z)/22:2(13Z,16Z)); catalysed by Diacylglycerol O-acyltransferase (Dgat1)

Linked pathways
Glycolysis via Dihydroxyacetone phosphate

Proteins
Glycerol-3-phosphate dehydrogenase [NAD(+)] (Gpd1l, D3ZAP9); Glycerol-3-phosphate acyltransferase 2, mitochondrial (Gpat2, D3ZI76); 1-acylglycerol-3-phosphate O-acyltransferase 1; Lipin 2; Diacylglycerol O-acyltransferase 1 (Dgat1, Q9ERM3)

Metabolites
Coenzyme A; DG(15:0/20:4(8Z,11Z,14Z,17Z)/0:0); Dihydroxyacetone phosphate; Docosadienoyl-CoA; Eicosatetraenoyl-CoA; Glycerol 3-phosphate; Hydrogen Ion; LPA(15:0/0:0); NAD; NADH; PA(15:0/20:4(8Z,11Z,14Z,17Z)); Pentadecanoyl-CoA; Phosphate; TG(15:0/20:4(8Z,11Z,14Z,17Z)/22:2(13Z,16Z)); Water

Description
A triglyceride (TG, triacylglycerol, TAG, or triacylglyceride) is an ester derived from glycerol and three fatty acids. Triglycerides are the main constituents of body fat in humans and other animals, as well as vegetable fat. They are also present in the blood to enable the bidirectional transference of adipose fat and blood glucose from the liver, and are a major component of human skin oils (Wikipedia). De novo biosynthesis of triglycerides is also known as the phosphatidic acid pathway, and it is mainly associated with the liver and adipose tissue. All membrane-localized enzymes are coloured dark green in the image. First, dihydroxyacetone phosphate (or glycerone phosphate) from glycolysis is used by the cytosolic enzyme glycerol-3-phosphate dehydrogenase [NAD(+)] to synthesize sn-glycerol 3-phosphate. Second, the mitochondrial outer membrane enzyme glycerol-3-phosphate acyltransferase esterifies an acyl-group to the sn-1 position of sn-glycerol 3-phosphate to form 1-acyl-sn-glycerol 3-phosphate (lysophosphatidic acid or LPA). The next three steps are localized to the endoplasmic reticulum membrane. The enzyme 1-acyl-sn-glycerol-3-phosphate acyltransferase converts LPA into phosphatidic acid (1,2-diacyl-sn-glycerol 3-phosphate) by esterifying an acyl-group to the sn-2 position of the glycerol backbone. Next, magnesium-dependent phosphatidate phosphatase catalyzes the conversion of phosphatidic acid into diacylglycerol. Last, the enzyme diacylglycerol O-acyltransferase synthesizes triacylglycerol from diacylglycerol and a fatty acyl-CoA.